One subsystem of AGORA2 Enterococcus faecalis B1618, a genome-scale metabolic model of Enterococcus faecalis B1618, version 2.01: 4 reactions and 4 genes.

1. Acetoacetyl Coenzyme A:Acetate Coa-Transferase, EC 6.2.1.16
   Acetoacetate + ATP + CoA -> Acetoacetyl-CoA + AMP + Diphosphate  (cytosol)
   Genes: S9A_RS06240 and unknown gene
   Rhea 16120; KEGG R01357; MetaNetX MNXR95136

2. 2-Oxobutanoate formate lyase, EC 2.3.1.54
   2-Oxobutanoate + CoA -> Formate + Propanoyl-CoA  (cytosol)
   Genes: S9A_RS11970
   MetaNetX MNXR3938

3. Phosphate acetyltransferase, EC 2.3.1.8
   phosphate + Propanoyl-CoA -> CoA + Propanoyl phosphate  (cytosol)
   Genes: S9A_RS08665
   MetaNetX MNXR4501

4. Propionate kinase, EC 2.7.2.1
   ADP + Propanoyl phosphate <-> ATP + Propionate  (cytosol)
   Genes: S9A_RS13700
   MetaNetX MNXR4375

Subsystem: Propanoate metabolism